Cardiolipin Biosynthesis CL(18:4(6Z,9Z,12Z,15Z)/14:0/22:5(7Z,10Z,13Z,16Z,19Z)/20:5(5Z,8Z,11Z,14Z,17Z)) (SMP0297122)

Organism: Mus musculus
Category: Metabolite Pathway / Metabolic

Description
Cardiolipin (CL) is an important component of the inner mitochondrial membrane where it constitutes about 20% of the total lipid composition. It is essential for the optimal function of numerous enzymes that are involved in mitochondrial energy metabolism (Wikipedia). Cardiolipin biosynthesis occurs mainly in the mitochondria, but there also exists an alternative synthesis route for CDP-diacylglycerol that takes place in the endoplasmic reticulum. This second route may supplement this pathway. All membrane-localized enzymes are coloured dark green in the image. First, dihydroxyacetone phosphate (or glycerone phosphate) from glycolysis is used by the cytosolic enzyme glycerol-3-phosphate dehydrogenase [NAD(+)] to synthesize sn-glycerol 3-phosphate. Second, the mitochondrial outer membrane enzyme glycerol-3-phosphate acyltransferase esterifies an acyl-group to the sn-1 position of sn-glycerol 3-phosphate to form 1-acyl-sn-glycerol 3-phosphate (lysophosphatidic acid or LPA). Third, the enzyme 1-acyl-sn-glycerol-3-phosphate acyltransferase converts LPA into phosphatidic acid (PA or 1,2-diacyl-sn-glycerol 3-phosphate) by esterifying an acyl-group to the sn-2 position of the glycerol backbone. PA is then transferred to the inner mitochondrial membrane to continue cardiolipin synthesis. Fourth, magnesium-dependent phosphatidate cytidylyltransferase catalyzes the conversion of PA into CDP-diacylglycerol. Fifth, CDP-diacylglycerol--glycerol-3-phosphate 3-phosphatidyltransferase synthesizes phosphatidylglycerophosphate (PGP). Sixth, phosphatidylglycerophosphatase and protein-tyrosine phosphatase dephosphorylates PGP to form phosphatidylglycerol (PG). Last, cardiolipin synthase catalyzes the synthesis of cardiolipin by transferring a phosphatidyl group from a second CDP-diacylglycerol to PG. It requires a divalent metal cation cofactor.

Reactions among these elements
1. Dihydroxyacetone phosphate + NADH => Glycerol 3-phosphate + NAD; catalyst: Glycerol-3-phosphate dehydrogenase [NAD(+)], cytoplasmic (Gpd1)
2. Stearidonoyl-CoA + Glycerol 3-phosphate => Coenzyme A + LysoPA(18:4(6Z,9Z,12Z,15Z)/0:0); catalyst: Glycerol-3-phosphate acyltransferase (Gpam)

Proteins
Glycerol-3-phosphate dehydrogenase [NAD(+)], cytoplasmic (Gpd1, P13707); Glycerol-3-phosphate dehydrogenase [NAD(+)], cytoplasmic (Gpd1, Q5DTS5); 1-Acyl-sn-glycerol-3-phosphate acyltransferase epsilon (Agpat5, Q9D1E8); 1-acyl-sn-glycerol-3-phosphate acyltransferase epsilon (Agpat5, Q8CGN6); Phosphatidate cytidylyltransferase 2 (Cds2, Q99L43); Phosphatidate cytidylyltransferase 2 (Cds2, Q6NSU1); CDP-diacylglycerol--glycerol-3-phosphate 3-phosphatidyltransferase, mitochondrial (Pgs1, Q8BHF7); CDP-diacylglycerol--glycerol-3-phosphate 3-phosphatidyltransferase, mitochondrial (Pgs1, Q8R4R7); Phosphatidylglycerophosphatase and protein-tyrosine phosphatase 1 (Ptpmt1, Q66GT5); Phosphatidylglycerophosphatase and protein-tyrosine phosphatase 1 (Ptpmt1, Q9D622); Glycerol-3-phosphate acyltransferase; Cardiolipin synthase

Genes in the diagram
Gpam, Crls1

Metabolites
Coenzyme A; Cytidine monophosphate; Cytidine triphosphate; Dihydroxyacetone phosphate; Glycerol 3-phosphate; Hydrogen Ion; LysoPA(18:4(6Z,9Z,12Z,15Z)/0:0); NAD; NADH; PA(18:4(6Z,9Z,12Z,15Z)/14:0); PG(16:0/16:0); Phosphate; Pyrophosphate; Stearidonoyl-CoA; Tetradecanoyl-CoA ; Water

References
PMID 3027100, PMID 3755721, PMID 3015943, PMID 1721057, PMID 16682971, PMID 16141072